A KEGG organism pathway
Organism: Candidatus Portiera aleyrodidarum MED (Bemisia tabaci) (Prokaryotes > Bacteria > other Gammaproteobacteria > Portiera)
The steps and any description are KEGG's general ones. This genome's genes are matched to them by orthology.

## Reaction sequence 1 (genes listed for only part of it)
Step 1: L-Aspartate => 4-Phospho-L-aspartate. ATP + L-Aspartate <=> ADP + 4-Phospho-L-aspartate (R00480, EC 2.7.2.4). Catalysed by aspartate kinase: O3E_01360.
Step 2: 4-Phospho-L-aspartate => L-Aspartate 4-semialdehyde. L-Aspartate 4-semialdehyde + Orthophosphate + NADP+ <=> 4-Phospho-L-aspartate + NADPH + H+ (R02291, EC 1.2.1.11). Catalysed by aspartate-semialdehyde dehydrogenase: O3E_00230.
Step 3: L-Aspartate 4-semialdehyde => (2S,4S)-4-Hydroxy-2,3,4,5-tetrahydrodipicolinate. L-Aspartate 4-semialdehyde + Pyruvate <=> (2S,4S)-4-Hydroxy-2,3,4,5-tetrahydrodipicolinate + H2O (R10147, EC 4.3.3.7). Catalysed by 4-hydroxy-tetrahydrodipicolinate synthase: O3E_00885.
Step 4: (2S,4S)-4-Hydroxy-2,3,4,5-tetrahydrodipicolinate => 2,3,4,5-Tetrahydrodipicolinate. Reaction R04198 or R04199. No gene is listed for this step.
Step 5: 2,3,4,5-Tetrahydrodipicolinate => N-Succinyl-2-L-amino-6-oxoheptanedioate. Succinyl-CoA + 2,3,4,5-Tetrahydrodipicolinate + H2O <=> CoA + N-Succinyl-2-L-amino-6-oxoheptanedioate (R04365, EC 2.3.1.117). Catalysed by 2,3,4,5-tetrahydropyridine-2,6-dicarboxylate N-succinyltransferase: O3E_01045.
Step 6: N-Succinyl-2-L-amino-6-oxoheptanedioate <=> N-Succinyl-LL-2,6-diaminoheptanedioate. N-Succinyl-LL-2,6-diaminoheptanedioate + 2-Oxoglutarate <=> N-Succinyl-2-L-amino-6-oxoheptanedioate + L-Glutamate (R04475, EC 2.6.1.17). Catalysed by acetylornithine/N-succinyldiaminopimelate aminotransferase: O3E_01405.
Step 7: N-Succinyl-LL-2,6-diaminoheptanedioate => LL-2,6-Diaminoheptanedioate. N-Succinyl-LL-2,6-diaminoheptanedioate + H2O <=> Succinate + LL-2,6-Diaminoheptanedioate (R02734, EC 3.5.1.18). Catalysed by succinyl-diaminopimelate desuccinylase: O3E_01050.
Step 8: LL-2,6-Diaminoheptanedioate <=> meso-2,6-Diaminoheptanedioate. Reaction R02735. No gene is listed for this step.
Step 9: meso-2,6-Diaminoheptanedioate => L-Lysine. Reaction R00451. No gene is listed for this step.

## Further reactions
L-Homoserine <=> L-Aspartate 4-semialdehyde. L-Homoserine + NAD+ <=> L-Aspartate 4-semialdehyde + NADH + H+ (R01773, EC 1.1.1.3). Catalysed by homoserine dehydrogenase: O3E_01690.
L-Homoserine <=> L-Aspartate 4-semialdehyde. L-Homoserine + NADP+ <=> L-Aspartate 4-semialdehyde + NADPH + H+ (R01775, EC 1.1.1.3). Catalysed by homoserine dehydrogenase: O3E_01690.

This pathway is Lysine biosynthesis - Candidatus Portiera aleyrodidarum MED (Bemisia tabaci).
KEGG pathway paly00300
Class: Metabolism > Amino acid metabolism
